# Biosynthesis of nucleotide sugars - Pseudomonas oryzihabitans USDA-ARS-USMARC-56511
KEGG pathway por01250
Organism: Pseudomonas oryzihabitans USDA-ARS-USMARC-56511 (Prokaryotes > Bacteria > other Gammaproteobacteria > Pseudomonas)
Derived from the reference map by orthology, which does not show that the pathway is active here.
Class: Pathway map

UDP-MurNAc biosynthesis, Fru-6P => UDP-MurNAc (module M00995, complete in this genome)
(1) D-Fructose 6-phosphate => D-Glucosamine 6-phosphate. L-Glutamine + D-Fructose 6-phosphate <=> L-Glutamate + D-Glucosamine 6-phosphate (R00768, EC 2.6.1.16). Catalysed by glutamine---fructose-6-phosphate transaminase (isomerizing): APT59_00040, APT59_00775.
(2) D-Glucosamine 6-phosphate => alpha-D-Glucosamine 1-phosphate. alpha-D-Glucosamine 1-phosphate <=> D-Glucosamine 6-phosphate (R02060, EC 5.4.2.10). Catalysed by phosphoglucosamine mutase: glmM (APT59_02315).
(3) alpha-D-Glucosamine 1-phosphate => N-Acetyl-alpha-D-glucosamine 1-phosphate. Acetyl-CoA + alpha-D-Glucosamine 1-phosphate <=> CoA + N-Acetyl-alpha-D-glucosamine 1-phosphate (R05332, EC 2.3.1.157). Catalysed by bifunctional UDP-N-acetylglucosamine pyrophosphorylase / glucosamine-1-phosphate N-acetyltransferase: glmU (APT59_00050).
(4) N-Acetyl-alpha-D-glucosamine 1-phosphate => UDP-N-acetyl-alpha-D-glucosamine. UTP + N-Acetyl-alpha-D-glucosamine 1-phosphate <=> Diphosphate + UDP-N-acetyl-alpha-D-glucosamine (R00416, EC 2.7.7.23). Catalysed by bifunctional UDP-N-acetylglucosamine pyrophosphorylase / glucosamine-1-phosphate N-acetyltransferase: glmU.
(5) UDP-N-acetyl-alpha-D-glucosamine => UDP-N-acetyl-3-(1-carboxyvinyl)-D-glucosamine. Phosphoenolpyruvate + UDP-N-acetyl-alpha-D-glucosamine <=> UDP-N-acetyl-3-(1-carboxyvinyl)-D-glucosamine + Orthophosphate (R00660, EC 2.5.1.7). Catalysed by UDP-N-acetylglucosamine 1-carboxyvinyltransferase: APT59_06055.
(6) UDP-N-acetyl-3-(1-carboxyvinyl)-D-glucosamine => UDP-N-acetylmuramate. UDP-N-acetylmuramate + NAD+ <=> UDP-N-acetyl-3-(1-carboxyvinyl)-D-glucosamine + NADH + H+ (R03191, EC 1.3.1.98). Catalysed by UDP-N-acetylmuramate dehydrogenase: APT59_16475. Alternatively: UDP-N-acetylmuramate + NADP+ <=> UDP-N-acetyl-3-(1-carboxyvinyl)-D-glucosamine + NADPH + H+ (R03192, EC 1.3.1.98). Catalysed by UDP-N-acetylmuramate dehydrogenase: APT59_16475.

Und-P-alpha-L-Ara4N biosynthesis, UDP-Glc => UDP-L-Ara4FN => Und-P-alpha-L-Ara4N (module M00761, complete in this genome)
(1) UDP-glucose => UDP-glucuronate. UDP-glucose + H2O + 2 NAD+ <=> UDP-glucuronate + 2 NADH + 2 H+ (R00286, EC 1.1.1.22). Catalysed by UDPglucose 6-dehydrogenase: APT59_21325.
(2) UDP-glucuronate => UDP-L-Ara4O. UDP-glucuronate + NAD+ <=> UDP-L-Ara4O + CO2 + NADH + H+ (R07658, EC 1.1.1.305). Catalysed by UDP-4-amino-4-deoxy-L-arabinose formyltransferase / UDP-glucuronic acid dehydrogenase (UDP-4-keto-hexauronic acid decarboxylating): APT59_21350.
(3) UDP-L-Ara4O => UDP-L-Ara4N. UDP-L-Ara4O + L-Glutamate <=> UDP-L-Ara4N + 2-Oxoglutarate (R07659, EC 2.6.1.87). Catalysed by UDP-4-amino-4-deoxy-L-arabinose-oxoglutarate aminotransferase: APT59_21360.
(4) UDP-L-Ara4N => UDP-L-Ara4FN. 10-Formyltetrahydrofolate + UDP-L-Ara4N <=> Tetrahydrofolate + UDP-L-Ara4FN (R07660, EC 2.1.2.13). Catalysed by UDP-4-amino-4-deoxy-L-arabinose formyltransferase / UDP-glucuronic acid dehydrogenase (UDP-4-keto-hexauronic acid decarboxylating): APT59_21350.
(5) UDP-L-Ara4FN => Undecaprenyl phosphate alpha-L-Ara4FN. UDP-L-Ara4FN + di-trans,poly-cis-Undecaprenyl phosphate <=> Undecaprenyl phosphate alpha-L-Ara4FN + UDP (R07661, EC 2.4.2.53). Catalysed by undecaprenyl-phosphate 4-deoxy-4-formamido-L-arabinose transferase: APT59_21355.
(6) Undecaprenyl phosphate alpha-L-Ara4FN => Undecaprenyl phosphate alpha-L-Ara4N. Undecaprenyl phosphate alpha-L-Ara4FN + H2O <=> Undecaprenyl phosphate alpha-L-Ara4N + Formate (R07662, EC 3.5.1.-). Catalysed by undecaprenyl phosphate-alpha-L-ara4FN deformylase: APT59_21345.

dTDP-L-Rha biosynthesis, Glc-1P => dTDP-L-Rha (module M00793, complete in this genome)
(1) D-Glucose 1-phosphate => dTDP-glucose. dTTP + D-Glucose 1-phosphate <=> Diphosphate + dTDP-glucose (R02328, EC 2.7.7.24). Catalysed by glucose-1-phosphate thymidylyltransferase: APT59_14795.
(2) dTDP-glucose => dTDP-4-oxo-6-deoxy-D-glucose. dTDP-glucose <=> dTDP-4-oxo-6-deoxy-D-glucose + H2O (R06513, EC 4.2.1.46). Catalysed by dTDP-glucose 4,6-dehydratase: APT59_14800.
(3) dTDP-4-oxo-6-deoxy-D-glucose <=> dTDP-4-dehydro-beta-L-rhamnose (R06514, EC 5.1.3.13). Catalysed by dTDP-4-dehydrorhamnose 3,5-epimerase: APT59_14790.
(4) dTDP-4-dehydro-beta-L-rhamnose => dTDP-L-rhamnose. dTDP-L-rhamnose + NADP+ <=> dTDP-4-dehydro-beta-L-rhamnose + NADPH + H+ (R02777, EC 1.1.1.133). Catalysed by dTDP-4-dehydrorhamnose reductase: APT59_07690, APT59_08500, APT59_14785, APT59_19925.

UDP-MurNAc biosynthesis, anhMurNAc => UDP-MurNAc (module M00996, complete in this genome)
(1) 1,6-Anhydro-N-acetyl-beta-muramate => N-Acetylmuramic acid 6-phosphate. ATP + 1,6-Anhydro-N-acetyl-beta-muramate + H2O <=> ADP + N-Acetylmuramic acid 6-phosphate (R12755, EC 2.7.1.170). Catalysed by anhydro-N-acetylmuramic acid kinase: APT59_02510.
(2) N-Acetylmuramic acid 6-phosphate => N-Acetylmuramate. N-Acetylmuramic acid 6-phosphate + H2O <=> N-Acetylmuramate + Orthophosphate (R11785, EC 3.1.3.105). Catalysed by N-acetyl-D-muramate 6-phosphate phosphatase: APT59_15245.
(3) N-Acetylmuramate => N-Acetylmuramic acid alpha-1-phosphate. N-Acetylmuramate + ATP <=> N-Acetylmuramic acid alpha-1-phosphate + ADP (R11024, EC 2.7.1.221). Catalysed by N-acetylmuramate 1-kinase: APT59_01945.
(4) N-Acetylmuramic acid alpha-1-phosphate => UDP-N-acetylmuramate. N-Acetylmuramic acid alpha-1-phosphate + UTP <=> UDP-N-acetylmuramate + Diphosphate (R11025, EC 2.7.7.99). Catalysed by N-acetyl-alpha-D-muramate 1-phosphate uridylyltransferase: APT59_01950.

UDP-Glc biosynthesis, Glc => UDP-Glc (module M00549, complete in this genome)
(1) alpha-D-Glucose => alpha-D-Glucose 6-phosphate. ATP + alpha-D-Glucose <=> ADP + alpha-D-Glucose 6-phosphate (R01786, EC 2.7.1.2). Catalysed by glucokinase: APT59_12800.
(2) alpha-D-Glucose 6-phosphate => D-Glucose 1-phosphate. D-Glucose 1-phosphate <=> alpha-D-Glucose 6-phosphate (R00959, EC 5.4.2.2). Catalysed by phosphoglucomutase: APT59_05295; phosphomannomutase / phosphoglucomutase: APT59_21610.
(3) D-Glucose 1-phosphate => UDP-glucose. UTP + D-Glucose 1-phosphate <=> Diphosphate + UDP-glucose (R00289, EC 2.7.7.9). Catalysed by UTP--glucose-1-phosphate uridylyltransferase: APT59_10285.

UDP-QuiNAc biosynthesis, UDP-GlcNAc => UDP-QuiNAc (module M01009, complete in this genome)
(1) UDP-N-acetyl-alpha-D-glucosamine => UDP-2-acetamido-4-dehydro-2,6-dideoxyglucose. UDP-N-acetyl-alpha-D-glucosamine <=> UDP-2-acetamido-4-dehydro-2,6-dideoxyglucose + H2O (R10266, EC 4.2.1.135). Catalysed by UDP-N-acetylglucosamine 4,6-dehydratase: APT59_14805.
(2) UDP-2-acetamido-4-dehydro-2,6-dideoxyglucose => UDP-2-acetamido-2,6-dideoxy-alpha-D-glucose. UDP-2-acetamido-4-dehydro-2,6-dideoxyglucose + NADPH + H+ <=> UDP-2-acetamido-2,6-dideoxy-alpha-D-glucose + NADP+ (R12556, EC 1.1.1.426). Catalysed by UDP-N-acetyl-alpha-D-quinovosamine dehydrogenase: APT59_14815. Alternatively: UDP-2-acetamido-4-dehydro-2,6-dideoxyglucose + NADH + H+ <=> UDP-2-acetamido-2,6-dideoxy-alpha-D-glucose + NAD+ (R12760, EC 1.1.1.426). Catalysed by UDP-N-acetyl-alpha-D-quinovosamine dehydrogenase: APT59_14815.

GDP-Man biosynthesis, Fru-6P => GDP-Man (module M01000, complete in this genome)
(1) D-Fructose 6-phosphate <=> D-Mannose 6-phosphate. D-Mannose 6-phosphate <=> D-Fructose 6-phosphate (R00772, EC 5.3.1.8). Catalysed by mannose-1-phosphate guanylyltransferase / mannose-6-phosphate isomerase: cpsB (APT59_03850).
(2) D-Mannose 6-phosphate <=> D-Mannose 1-phosphate (R01818, EC 5.4.2.8). Catalysed by phosphomannomutase / phosphoglucomutase: APT59_21610.
(3) D-Mannose 1-phosphate => GDP-mannose. GTP + D-Mannose 1-phosphate <=> Diphosphate + GDP-mannose (R00885, EC 2.7.7.13). Catalysed by mannose-1-phosphate guanylyltransferase / mannose-6-phosphate isomerase: cpsB.

ADP-LDmanHep biosynthesis, sedoheptulose-7P => ADP-LDmanHep (module M00064, partly present)
(1) Sedoheptulose 7-phosphate <=> D-glycero-beta-D-manno-Heptose 7-phosphate (R05645, EC 5.3.1.28). Catalysed by D-sedoheptulose 7-phosphate isomerase: APT59_17285.
(2) D-glycero-beta-D-manno-Heptose 7-phosphate => D-glycero-beta-D-manno-Heptose 1,7-bisphosphate. ATP + D-glycero-beta-D-manno-Heptose 7-phosphate <=> ADP + D-glycero-beta-D-manno-Heptose 1,7-bisphosphate (R05646, EC 2.7.1.167). Catalysed by D-beta-D-heptose 7-phosphate kinase / D-beta-D-heptose 1-phosphate adenosyltransferase: APT59_04330.
(3) D-glycero-beta-D-manno-Heptose 1,7-bisphosphate => D-glycero-beta-D-manno-Heptose 1-phosphate. D-glycero-beta-D-manno-Heptose 1,7-bisphosphate + H2O <=> D-glycero-beta-D-manno-Heptose 1-phosphate + Orthophosphate (R05647, EC 3.1.3.82). Catalysed by D-glycero-D-manno-heptose 1,7-bisphosphate phosphatase: APT59_00165.
(4) D-glycero-beta-D-manno-Heptose 1-phosphate => ADP-D-glycero-beta-D-manno-heptose. ATP + D-glycero-beta-D-manno-Heptose 1-phosphate <=> Diphosphate + ADP-D-glycero-beta-D-manno-heptose (R05644, EC 2.7.7.70). Catalysed by D-beta-D-heptose 7-phosphate kinase / D-beta-D-heptose 1-phosphate adenosyltransferase: APT59_04330.
(5) ADP-D-glycero-beta-D-manno-heptose => ADP-L-glycero-beta-D-manno-heptose. Reaction R05176. No gene is listed for this step.

CMP-KDO biosynthesis, ribulose-5P => CMP-KDO (module M00063, partly present)
(1) D-Ribulose 5-phosphate => D-Arabinose 5-phosphate. D-Arabinose 5-phosphate <=> D-Ribulose 5-phosphate (R01530, EC 5.3.1.13). Catalysed by arabinose-5-phosphate isomerase: APT59_06020.
(2) D-Arabinose 5-phosphate => 3-Deoxy-D-manno-octulosonate 8-phosphate. 3-Deoxy-D-manno-octulosonate 8-phosphate + Orthophosphate <=> Phosphoenolpyruvate + D-Arabinose 5-phosphate + H2O (R03254, EC 2.5.1.55). Catalysed by 2-dehydro-3-deoxyphosphooctonate aldolase (KDO 8-P synthase): APT59_06215.
(3) 3-Deoxy-D-manno-octulosonate 8-phosphate => 3-Deoxy-D-manno-octulosonate. Reaction R03350. No gene is listed for this step.
(4) 3-Deoxy-D-manno-octulosonate => CMP-3-deoxy-D-manno-octulosonate. CTP + 3-Deoxy-D-manno-octulosonate <=> Diphosphate + CMP-3-deoxy-D-manno-octulosonate (R03351, EC 2.7.7.38). Catalysed by 3-deoxy-manno-octulosonate cytidylyltransferase (CMP-KDO synthetase): APT59_16485.

GDP-DDmanHep biosynthesis, sedoheptulose-7P => GDP-DDmanHep (module M01028, partly present)
(1) Sedoheptulose 7-phosphate <=> D-glycero-alpha-D-manno-Heptose 7-phosphate (R09769, EC 5.3.1.28). Catalysed by D-sedoheptulose 7-phosphate isomerase: APT59_17285.
(2) D-glycero-alpha-D-manno-Heptose 7-phosphate => D-glycero-alpha-D-manno-Heptose 1,7-bisphosphate. Reaction R09770. No gene is listed for this step.
(3) D-glycero-alpha-D-manno-Heptose 1,7-bisphosphate => D-glycero-alpha-D-manno-Heptose 1-phosphate. D-glycero-alpha-D-manno-Heptose 1,7-bisphosphate + H2O <=> D-glycero-alpha-D-manno-Heptose 1-phosphate + Orthophosphate (R09771, EC 3.1.3.83). Catalysed by D-glycero-D-manno-heptose 1,7-bisphosphate phosphatase: APT59_00165.
(4) D-glycero-alpha-D-manno-Heptose 1-phosphate => GDP-D-glycero-alpha-D-manno-heptose. Reaction R09772. No gene is listed for this step.

Further reactions
CDP-4-dehydro-6-deoxy-D-glucose => CDP-4-dehydro-3,6-dideoxy-D-glucose. CDP-4-dehydro-3,6-dideoxy-D-glucose + NAD+ + H2O <=> CDP-4-dehydro-6-deoxy-D-glucose + NADH + H+ (R03391, EC 1.17.1.1). Catalysed by CDP-4-dehydro-6-deoxyglucose reductase, E3: APT59_20625.
CDP-4-dehydro-6-deoxy-D-glucose => CDP-4-dehydro-3,6-dideoxy-D-glucose. CDP-4-dehydro-3,6-dideoxy-D-glucose + NADP+ + H2O <=> CDP-4-dehydro-6-deoxy-D-glucose + NADPH + H+ (R03392, EC 1.17.1.1). Catalysed by CDP-4-dehydro-6-deoxyglucose reductase, E3: APT59_20625.
UDP-glucose <=> UDP-alpha-D-galactose (R00291, EC 5.1.3.2). Catalysed by UDP-glucose 4-epimerase: APT59_19920.
dTDP-6-deoxy-beta-L-talose <=> dTDP-L-rhamnose (R10279, EC 5.1.3.25). Catalysed by dTDP-L-rhamnose 4-epimerase: APT59_00810.
alpha-D-Glucose 6-phosphate <=> D-Fructose 6-phosphate (R13199, EC 5.3.1.9). Catalysed by glucose-6-phosphate isomerase: APT59_02045; transaldolase / glucose-6-phosphate isomerase: APT59_15000.
N-Acetyl-D-glucosamine => N-Acetyl-alpha-D-glucosamine 1-phosphate. N-Acetyl-D-glucosamine + ATP <=> N-Acetyl-alpha-D-glucosamine 1-phosphate + ADP (R08968, EC 2.7.1.162, 2.7.1.-). Catalysed by N-acetylmuramate 1-kinase: APT59_01945.
D-Fructose => D-Fructose 6-phosphate. ATP + D-Fructose <=> ADP + D-Fructose 6-phosphate (R00760, EC 2.7.1.4). Catalysed by fructokinase: APT59_12765.

Modules complete in this genome
UDP-Glc biosynthesis, Glc => UDP-Glc (M00549)
Und-P-alpha-L-Ara4N biosynthesis, UDP-Glc => UDP-L-Ara4FN => Und-P-alpha-L-Ara4N (M00761)
dTDP-L-Rha biosynthesis, Glc-1P => dTDP-L-Rha (M00793)
UDP-GlcNAc biosynthesis, prokaryotes, Fru-6P => UDP-GlcNAc (M00909)
UDP-MurNAc biosynthesis, Fru-6P => UDP-MurNAc (M00995)
UDP-QuiNAc biosynthesis, UDP-GlcNAc => UDP-QuiNAc (M01009)
UDP-MurNAc biosynthesis, anhMurNAc => UDP-MurNAc (M00996)
GDP-Man biosynthesis, Fru-6P => GDP-Man (M01000)
